Novobiocin biosynthesis - Sporosarcina sp. FA9
KEGG pathway spoq00401
Organism: Sporosarcina sp. FA9 (Prokaryotes > Bacteria > Bacilli > Sporosarcina)
Projected from a reference pathway through KEGG orthologs, so not all of it need apply to this organism.
Only part of this genome's gene assignments is listed here.
Class: Metabolism > Biosynthesis of other secondary metabolites

Reactions:
* L-Tyrosine <=> 3-(4-Hydroxyphenyl)pyruvate. L-Tyrosine + 2-Oxoglutarate <=> 3-(4-Hydroxyphenyl)pyruvate + L-Glutamate (R00734, EC 2.6.1.9). Catalysed by histidinol-phosphate aminotransferase: hisC (ACP8HH_08225), hisC (ACP8HH_12515).
